Path2Models BMID000000142547: Carbon fixation pathways in prokaryotes
Organism: Methanosarcina mazei Tuc01
21 reactions and 31 genes.
The model assigns no subsystems; reactions are grouped by the KEGG pathway of their KEGG reaction, so a group may be only a fragment of its pathway. Arrows are two-way because the pipeline did not curate directions.

reaction | equation | compartment | EC | gene rule | PMID
MNXR2338_i: (S)-malate hydro-lyase (fumarate-forming) | H2O + fumarate(2-) ⇌ (S)-malate | intracellular | 4.2.1.2 | MMTUC01_RS14415 [MmTuc01_3146] or MMTUC01_RS14420 [MmTuc01_3147] | -
MNXR3464_i: (S)-malate:NAD+ oxidoreductase | H(+) + NADH(2-) + oxaloacetate ⇌ NAD(+) + (S)-malate | intracellular | 1.1.1.299, 1.1.1.37, 1.1.1.38 | mdh [MmTuc01_2047] | -
MNXR30609_i: isocitrate hydro-lyase (cis-aconitate-forming) | H2O + cis-aconitate(3-) ⇌ isocitrate(3-) | intracellular | 4.2.1.3 | acnA [MmTuc01_1587] | -
MNXR31729_i: Isocitrate:NADP+ oxidoreductase (decarboxylating) | CO(2) + 2-oxoglutarate + NADPH ⇌ NADP(+) + isocitrate(3-) | intracellular | 1.1.1.42 | MMTUC01_RS04770 [MmTuc01_1029] | -
MNXR3642_i: 5,10-methylenetetrahydrofolate:NADP+ oxidoreductase | (6R)-5,10-methylenetetrahydrofolate + NADP(+) ⇌ (6R)-5,10-methenyltetrahydrofolate + NADPH | intracellular | 1.5.1.5 | MMTUC01_RS02150 [MmTuc01_0453] | -
MNXR3641_i: 5,10-Methenyltetrahydrofolate 5-hydrolase (decyclizing) | H2O + (6R)-5,10-methenyltetrahydrofolate ⇌ H(+) + 10-formyltetrahydrofolate(2-) | intracellular | 3.5.4.9, 6.3.4.3 | MMTUC01_RS02150 [MmTuc01_0453] | -
MNXR2319_i: Formate:tetrahydrofolate ligase (ADP-forming) | ATP + formate + (6S)-5,6,7,8-tetrahydrofolate ⇌ 10-formyltetrahydrofolate(2-) + ADP + phosphate | intracellular | 3.5.4.9, 6.3.4.3 | purN [MmTuc01_0455] or purH [MmTuc01_0917] | -
MNXR443_i: citrate hydro-lyase (cis-aconitate-forming) | H2O + cis-aconitate(3-) ⇌ citrate | intracellular | 4.2.1.3, 4.2.1.4 | acnA [MmTuc01_1587] | -
MNXR389_i: acetyl-CoA:oxaloacetate C-acetyltransferase [(pro-S)-carboxymethyl-forming, ADP-phosphorylating] | CoA + citrate + ATP ⇌ acetyl-CoA(4-) + oxaloacetate + ADP + phosphate | intracellular | 2.3.3.8, 4.1.3.6 | MMTUC01_RS07320 [MmTuc01_1586] | -
MNXR56605_i: pyruvate:ferredoxin 2-oxidoreductase (CoA-acetylating) | H(+) + CO(2) + reduced ferredoxin + acetyl-CoA(4-) ⇌ CoA + oxidized ferredoxin + pyruvate | intracellular | 1.2.7.-, 1.2.7.1 | porB [MmTuc01_1386] or porA [MmTuc01_1387] or porD [MmTuc01_1388] or MMTUC01_RS06435 [MmTuc01_1389] or MMTUC01_RS15410 [MmTuc01_3376] | -
MNXR3972_i: 2-oxoglutarate:ferredoxin oxidoreductase (decarboxylating) | 2 H(+) + CO(2) + 2 reduced ferredoxin + succinyl-CoA(5-) ⇌ CoA + 2 oxidized ferredoxin + 2-oxoglutarate | intracellular | 1.2.7.3 | MMTUC01_RS02030 [MmTuc01_0427] or MMTUC01_RS02035 [MmTuc01_0428] or MMTUC01_RS15410 [MmTuc01_3376] | -
MNXR8397_i: carbon-monoxide,water:ferredoxin oxidoreductase | CO(2) + reduced ferredoxin ⇌ oxidized ferredoxin + H2O + carbon monoxide(1+) | intracellular | 1.2.7.4 | cooS [MmTuc01_0129] or MMTUC01_RS00600 [MmTuc01_0130] or cooS [MmTuc01_2347] or cdhA [MmTuc01_0700] or cdhB [MmTuc01_0701] | -
R10243_i: Tetrahydrofolate + Acetyl-CoA <=> 5-Methyltetrahydrofolate + CoA + CO | (6S)-5,6,7,8-tetrahydrofolate + acetyl-CoA(4-) ⇌ 5-methyltetrahydrofolate(2-) + CoA + carbon monoxide(1+) | intracellular | 2.3.1.169 | acsC [MmTuc01_2152] or cdhD [MmTuc01_2153] | -
MNXR4112_i: Pyruvate:carbon-dioxide ligase (ADP-forming) | pyruvate + ATP + bicarbonate ⇌ H(+) + oxaloacetate + ADP + phosphate | intracellular | 6.4.1.1 | oadA [MmTuc01_1906] | -
MNXR4381_i: phosphate:oxaloacetate carboxy-lyase (adding phosphate;phosphoenolpyruvate-forming) | H(+) + oxaloacetate + phosphate ⇌ CO(2) + H2O + phosphoenolpyruvate | intracellular | 4.1.1.31 | ppcA [MmTuc01_3308] | -
MNXR4389_i: ATP:pyruvate,phosphate phosphotransferase | pyruvate + ATP + phosphate ⇌ H(+) + diphosphate(3-) + AMP + phosphoenolpyruvate | intracellular | 2.7.9.1 | ppdK [MmTuc01_1846] | -
MNXR4414_i: ATP:pyruvate,water phosphotransferase | H2O + pyruvate + ATP ⇌ 2 H(+) + AMP + phosphoenolpyruvate + phosphate | intracellular | 2.7.9.2 | ppsA [MmTuc01_2782] or pyk [MmTuc01_0736] | -
MNXR453_i: Acetate:CoA ligase (AMP-forming) | diphosphate(3-) + AMP + acetyl-CoA(4-) ⇌ CoA + acetate + ATP | intracellular | 6.2.1.1 | MMTUC01_RS14980 [MmTuc01_3276] | -
MNXR390_i: ATP:acetate phosphotransferase | acetyl phosphate(2-) + ADP ⇌ acetate + ATP | intracellular | 2.7.2.1, 2.7.2.15 | MMTUC01_RS02420 [MmTuc01_0508] | -
MNXR341_i: Acetyl-CoA:acetyl-CoA C-acetyltransferase | CoA + acetoacetyl-CoA(4-) ⇌ 2 acetyl-CoA(4-) | intracellular | 2.3.1.16, 2.3.1.9 | MMTUC01_RS04155 [MmTuc01_0896] | -
MNXR4502_i: acetyl-CoA:phosphate acetyltransferase | CoA + acetyl phosphate(2-) ⇌ acetyl-CoA(4-) + phosphate | intracellular | 2.3.1.8 | pta [MmTuc01_0509] | -